AGORA2 Escherichia coli H252: Ubiquinone and other terpenoid-quinone biosynthesis
Organism: Escherichia coli H252
27 reactions and 17 genes.

- 2-Octaprenyl-3-methyl-6-methoxy-1,4-benzoquinone + Nicotinamide adenine dinucleotide phosphate - reduced + O2 → Water + Nicotinamide adenine dinucleotide phosphate + 2-Octaprenyl-3-methyl-5-hydroxy-6-methoxy-1,4-benzoquinone in the cytosol. oxidoreductase (EC 1.14.13.-), encoded by 656388.3.562_16.peg. MetaNetX MNXR60025.
- S-Adenosyl-L-methionine + 2-Octaprenyl-3-methyl-5-hydroxy-6-methoxy-1,4-benzoquinone ⇌ S-Adenosyl-L-homocysteine + Ubiquinone-8 in the cytosol. 3-demethylubiquinone-9 3-o-methyltransferase (EC 2.1.1.64), encoded by 656388.3.1821_11.peg or 656388.3.1821_11.peg or 656388.3.3083_11.peg or 656388.3.3083_11.peg. MetaNetX MNXR85363.
- S-Adenosyl-L-homocysteine + Menaquinol 7 + Nicotinamide adenine dinucleotide phosphate → 2-Demethylmenaquinone 7 + S-Adenosyl-L-methionine + Nicotinamide adenine dinucleotide phosphate - reduced in the cytosol. S-adenosylmethione,2-demthylmenaquinone methyltransferase (menaquinone 7), no gene assigned. MetaNetX MNXR93929.
- 2-Demethylmenaquinone 7 + Carbon dioxide + Nicotinamide adenine dinucleotide - reduced + Diphosphate → 1,4-Dihydroxy-2-naphthoate + all-trans-Heptaprenyl diphosphate + Nicotinamide adenine dinucleotide in the cytosol. 1,4-dihydroxy-2-naphthoate polyprenyltransferase (EC 2.5.1.74), no gene assigned. MetaNetX MNXR79883.
- 1,4-Dihydroxy-2-naphthoate + all-trans-Octaprenyl diphosphate → 2-Demethylmenaquinone 8 + Carbon dioxide + proton + Diphosphate in the cytosol. 1,4-dihydroxy-2-naphthoate octaprenyltransferase, encoded by 656388.3.4419.peg.
- 2-Demethylmenaquinone 8 + S-Adenosyl-L-methionine ⇌ S-Adenosyl-L-homocysteine + proton + Menaquinone 8 in the cytosol. S-adenosylmethione:2-demthylmenaquinone methyltransferase (menaquinone 8), encoded by 656388.3.4480.peg. MetaNetX MNXR68360.
- 1,4-Dihydroxy-2-naphthoate + proton + all-trans-Octaprenyl diphosphate → 2-Demethylmenaquinol 8 + Carbon dioxide + Diphosphate in the cytosol. 1,4-dihydroxy-2-naphthoate octaprenyltransferase (EC 2.5.1.74), no gene assigned. MetaNetX MNXR55224.
- 2-Demethylmenaquinol 8 + S-Adenosyl-L-methionine → S-Adenosyl-L-homocysteine + proton + Menaquinol 8 in the cytosol. S-adenosylmethione:2-demthylmenaquinole methyltransferase (menaquinone 8) (EC 2.1.1.163), no gene assigned. MetaNetX MNXR710.
- 2-Octaprenyl-3-methyl-5-hydroxy-6-methoxy-1,4-benzoquinol + S-Adenosyl-L-methionine → S-Adenosyl-L-homocysteine + proton + Ubiquinol-8 in the cytosol. 3-Dimethylubiquinonol 3-methyltransferase (EC 2.1.1.64), no gene assigned. MetaNetX MNXR1632.
- 2-Octaprenyl-6-hydroxyphenol + S-Adenosyl-L-methionine → 2-Octaprenyl-6-methoxyphenol + S-Adenosyl-L-homocysteine + proton in the cytosol. 2-octaprenyl-6-hydroxyphenol methylase (EC 2.1.1.222, 2.1.1.64), encoded by 656388.3.1821_11.peg or 656388.3.1821_11.peg or 656388.3.3083_11.peg or 656388.3.3083_11.peg. MetaNetX MNXR3953.
- 2-Octaprenyl-6-methoxyphenol + O2 → 2-Octaprenyl-6-methoxy-1,4-benzoquinone + Water in the cytosol. 2-octaprenyl-6-methoxyphenol hydroxylase (EC 1.14.13.-), encoded by 656388.3.2410.peg. MetaNetX MNXR80794.
- 2-Octaprenyl-6-methoxyphenol + 2 ATP + 3 Water + Nicotinamide adenine dinucleotide → 2-Octaprenyl-6-methoxy-1,4-benzoquinol + 2 ADP + 3 proton + Nicotinamide adenine dinucleotide - reduced + 2 hydrogenphosphate in the cytosol. 2-octaprenyl-6-methoxyphenol hydroxylase (anaerobic) (EC 1.14.13.-), no gene assigned.
- 2-Octaprenyl-6-methoxy-1,4-benzoquinol + S-Adenosyl-L-methionine → 2-Octaprenyl-3-methyl-6-methoxy- 1,4-benzoquinol + S-Adenosyl-L-homocysteine + proton in the cytosol. 2-Octaprenyl-6-methoxy-benzoquinol methylase (EC 2.1.1.201), no gene assigned. MetaNetX MNXR69584.
- 2-Octaprenyl-3-methyl-6-methoxy- 1,4-benzoquinol + 2 ATP + 3 Water + Nicotinamide adenine dinucleotide → 2-Octaprenyl-3-methyl-5-hydroxy-6-methoxy-1,4-benzoquinol + 2 ADP + 3 proton + Nicotinamide adenine dinucleotide - reduced + 2 hydrogenphosphate in the cytosol. 2-Octaprenyl-3-methyl-6-methoxy-1,4-benzoquinol hydroxylase (anaerobic) (EC 1.14.13.-), no gene assigned. MetaNetX MNXR69587.
- chorismate → 4-hydroxybenzoate + Pyruvate in the cytosol. Chorismate pyruvate lyase (EC 4.1.3.40), encoded by 656388.3.3493_1.peg. MetaNetX MNXR1161.
- 4-hydroxybenzoate + all-trans-Octaprenyl diphosphate → 3-Octaprenyl-4-hydroxybenzoate + Diphosphate in the cytosol. Hydroxybenzoate octaprenyltransferase (EC 2.5.1.39), encoded by 656388.3.3492_4.peg. MetaNetX MNXR55621.
- 3-Octaprenyl-4-hydroxybenzoate + proton → 2-Octaprenylphenol + Carbon dioxide in the cytosol. Octaprenyl-hydroxybenzoate decarboxylase (EC 4.1.1.-), encoded by 656388.3.4472_6.peg. MetaNetX MNXR3978.
- 2-Octaprenylphenol + 2 ATP + 3 Water + Nicotinamide adenine dinucleotide → 2-Octaprenyl-6-hydroxyphenol + 2 ADP + 3 proton + Nicotinamide adenine dinucleotide - reduced + 2 hydrogenphosphate in the cytosol. 2-Octaprenylphenol hydroxylase (anaerobic), no gene assigned. MetaNetX MNXR3981.
- 2-Oxoglutarate + proton + Isochorismate ⇌ 2-Succinyl-6-hydroxy-2,4-cyclohexadiene-1-carboxylate + Carbon dioxide + Pyruvate in the cytosol. 2 succinyl 6 hydroxy 2 4 cyclohexadiene 1 carboxylate synthase (EC 4.2.99.20, 2.2.1.9), no gene assigned. MetaNetX MNXR27537.
- 2-Succinyl-6-hydroxy-2,4-cyclohexadiene-1-carboxylate → Water + o-Succinylbenzoate in the cytosol. O-succinylbenzoate-CoA synthase (EC 4.2.1.-), encoded by 656388.3.1853.peg. MetaNetX MNXR4945.
- ATP + Coenzyme A + o-Succinylbenzoate → AMP + Diphosphate + O-Succinylbenzoyl-CoA in the cytosol. o-succinylbenzoate-CoA ligase (EC 6.2.1.26), encoded by 656388.3.1852.peg. MetaNetX MNXR4944.
- proton + O-Succinylbenzoyl-CoA → 1,4-Dihydroxy-2-naphthoyl-CoA + Water in the cytosol. 1,4-dihydroxy-2-naphthoyl-CoA synthase, encoded by ERKG_RS15780.
- 1,4-Dihydroxy-2-naphthoyl-CoA + Water → Coenzyme A + 1,4-Dihydroxy-2-naphthoate + proton in the cytosol. 1,4-dihydroxy-2-naphthoyl-CoA hydrolase, encoded by 656388.3.1196.peg.
- O-Succinylbenzoyl-CoA → Coenzyme A + 1,4-Dihydroxy-2-naphthoate in the cytosol. naphthoate synthase (EC 4.1.3.36), encoded by 656388.3.1854.peg. MetaNetX MNXR3857.
- chorismate ⇌ Isochorismate in the cytosol. isochorismate synthase (EC 5.4.99.6), encoded by 656388.3.1857.peg. MetaNetX MNXR3070.
- 2-Oxoglutarate + proton + Isochorismate → 2-Succinyl-5-enolpyruvyl-6-hydroxy-3-cyclohexene-1-carboxylate + Carbon dioxide in the cytosol. 2-succinyl-5-enolpyruvyl-6-hydroxy-3-cyclohexene-1-carboxylic-acid synthase (EC 2.2.1.9), encoded by 656388.3.1856.peg. MetaNetX MNXR57284.
- 2-Succinyl-5-enolpyruvyl-6-hydroxy-3-cyclohexene-1-carboxylate → 2-Succinyl-6-hydroxy-2,4-cyclohexadiene-1-carboxylate + Pyruvate in the cytosol. 2-succinyl-6-hydroxy-2,4-cyclohexadiene-1-carboxylate synthase (EC 4.2.99.20), encoded by 656388.3.1855.peg. MetaNetX MNXR57288.

Genes: 656388.3.562_16.peg, 656388.3.2410.peg, 656388.3.4480.peg, 656388.3.3493_1.peg, 656388.3.4419.peg, ERKG_RS15780, 656388.3.1821_11.peg, 656388.3.3083_11.peg, 656388.3.3492_4.peg, 656388.3.1857.peg, 656388.3.1196.peg, 656388.3.1854.peg, 656388.3.4472_6.peg, 656388.3.1856.peg, 656388.3.1855.peg, 656388.3.1852.peg, 656388.3.1853.peg